myo-inositol degradation I in an organism or community that the file does not name
Subsystem of Mada106 (Talon-Jost/SynCom), a genome-scale metabolic model of an organism or community that the file does not name. It holds 4 reactions and 2 genes.

reaction | equation | compartment | EC | gene rule | PMID
rxn00501_c0: 3-Oxopropanoate:NAD+ oxidoreductase (decarboxylating, CoA-acetylating) | NAD + CoA + 3-Oxopropanoate → CO2 + NADH + Acetyl-CoA | cytosol | 1.2.1.18 | gnl_DSMZ_unitig_0_quiver_consensus_3193474_3192038 | -
rxn00502_c0: 3-Oxopropanoate:NADP+ oxidoreductase (decarboxylating, CoA-acetylating) | NADP + CoA + 3-Oxopropanoate → CO2 + NADPH + Acetyl-CoA | cytosol | 1.2.1.18 | gnl_DSMZ_unitig_0_quiver_consensus_3193474_3192038 | -
rxn00532_c0: 3-oxopropanoate:NADP+ oxidoreductase (CoA-malonylating) | NADP + CoA + 3-Oxopropanoate ⇌ H+ + NADPH + Malonyl-CoA | cytosol | 1.2.1.18 | gnl_DSMZ_unitig_0_quiver_consensus_3193474_3192038 | -
rxn00879_c0: myo-Inositol:NAD+ 2-oxidoreductase | NAD + L-Inositol ⇌ H+ + NADH + 2-Inosose | cytosol | 1.1.1.18 | gnl_DSMZ_unitig_0_quiver_consensus_3194688_3193645 | -